Phosphonate and phosphinate metabolism in Pseudomonas putida KT2440
Subsystem of Pseudomonas_SEED_model (SystemsBioinformatics/pub-data), a genome-scale metabolic model of Pseudomonas putida KT2440. It holds 3 reactions and 3 genes.
The model file names no subsystems; reactions are grouped by the subsystem or pathway that their identifiers have in BiGG, VMH, KEGG or MetaCyc, so a group may be only a fragment of its pathway.

- CTP + Ciliatine <=> PPi + H+ + CMPciliatine in the cytosol_0. CTP ethanolamine phosphate cytidylyltransferase (EC 2.7.7.14), encoded by PP_4810. PROTEIN_ASSOCIATION:PP_4810
- Pyruvate + Ciliatine <=> L-Alanine + Phosphonoacetaldehyde in the cytosol_0. 2 Aminoethylphosphonate pyruvate aminotransferase (EC 2.6.1.37), encoded by PP_2209. PROTEIN_ASSOCIATION:PP_2209
- H2O + Phosphonoacetaldehyde => H+ + Phosphate + Acetaldehyde in the cytosol_0. 2 Phosphonoacetaldehyde phosphonohydrolase (EC 3.11.1.1), encoded by PP_2208. PROTEIN_ASSOCIATION:PP_2208

Genes: PP_4810, PP_2208, PP_2209